AGORA2 Escherichia coli 95 1288: CoA synthesis
Organism: Escherichia coli 95 1288
13 reactions and 11 genes.

1. ATP:Pantothenate 4-Phosphotransferase (r0578), EC 2.7.1.33
   ATP + pantetheine <-> ADP + H+ + Pantetheine 4-phosphate  (cytosol)
   Genes: 1005407.3.4423_7.peg

2. Phosphopantetheine Adenylyltransferase (Ec 2.7.7.3) (PTPAT)
   ATP + H+ + Pantetheine 4-phosphate -> Dephospho-CoA + Diphosphate  (cytosol)
   Genes: 1005407.3.4033_15.peg

3. Dephospho Coenzyme A Kinase (DPCOAK), EC 2.7.1.24
   ATP + Dephospho-CoA -> ADP + CoA + H+  (cytosol)
   Genes: 1005407.3.80_12.peg

4. 2 dehydropantoate formaldehyde lyase 3 methyl 2 oxobutanoate forming (2DHPL)
   2-Dehydropantoate <-> 3-methyl-2-oxobutanoate + formaldehyde  (cytosol)
   Genes: BE14_RS02510

5. 3-methyl-2-oxobutanoate hydroxymethyltransferase (MOHMT), EC 2.1.2.11
   3-methyl-2-oxobutanoate + H2O + 5,10-Methylenetetrahydrofolate -> 2-Dehydropantoate + 5,6,7,8-Tetrahydrofolate  (cytosol)
   Genes: 1005407.3.112.peg

6. 2-dehydropantoate 2-reductase (DPR), EC 1.1.1.169
   2-Dehydropantoate + H+ + NADPH -> NADP+ + (R)-Pantoate  (cytosol)
   Genes: 1005407.3.451.peg

7. pantothenate synthase (PANTS), EC 6.3.2.1
   beta-alanine + ATP + (R)-Pantoate -> AMP + H+ + (R)-Pantothenate + Diphosphate  (cytosol)
   Genes: 1005407.3.111.peg

8. Pantothenate Kinase (PNTK), EC 2.7.1.33
   ATP + (R)-Pantothenate -> D-4-Phosphopantothenate + ADP + H+  (cytosol)
   Genes: 1005407.3.4423_7.peg

9. Phosphopantothenate-Cysteine Ligase (PPNCL3), EC 6.3.2.-, 6.3.2.5
   D-4-Phosphopantothenate + ATP + L-cysteine -> N-((R)-4-Phosphopantothenoyl)-L-cysteine + AMP + H+ + Diphosphate  (cytosol)
   Genes: BE14_RS04740

10. Phosphopantothenoylcysteine Decarboxylase (PPCDC), EC 4.1.1.36
   N-((R)-4-Phosphopantothenoyl)-L-cysteine + H+ -> CO2 + Pantetheine 4-phosphate  (cytosol)
   Genes: 1005407.3.4038.peg

11. (R)-4-Phosphopantothenate:L-Cysteine Ligase Ec:6.3.2.5 (r0671)
   D-4-Phosphopantothenate + CTP + L-cysteine -> N-((R)-4-Phosphopantothenoyl)-L-cysteine + CMP + H+ + Diphosphate  (cytosol)
   Genes: 1005407.3.4038.peg

12. acyl-carrier protein synthase (ACPS1), EC 2.7.8.7
   apoprotein + CoA -> acyl carrier protein + H+ + adenosine 3,5-bismonophosphate(4-)  (cytosol)
   Genes: BE14_RS09720

13. [acyl-carrier-protein] phosphodiesterase (ACPpds), EC 3.1.4.14
   acyl carrier protein + H2O -> apoprotein + H+ + Pantetheine 4-phosphate  (cytosol)
   Genes: BE14_RS22105